GCF_964249795.1 (pascalaldo/bigg_models_data): Nucleotide Metabolism
Organism: an organism or community that the file does not name
42 reactions and 13 genes.
The model file names no subsystems; reactions are grouped by the subsystem or pathway that their identifiers have in BiGG, VMH, KEGG or MetaCyc, so a group may be only a fragment of its pathway.

reaction | equation | compartment | EC | gene rule | PMID
ADK2: Adenylate kinase (Inorganic triphosphate) | AMP + Inorganic triphosphate <=> ADP + Diphosphate | cytosol | 2.7.4.3 | CLOINNGCF_964249795_14355 | -
ADK2_1: Adenylate kinase (Inorganic triphosphate) | AMP + Inorganic triphosphate <=> ADP + Diphosphate | cytosol | - | CLOINNGCF_964249795_14355 | -
AIRC4: NCAIR synthetase and NCAIR mutase | 5-amino-1-(5-phospho-D-ribosyl)imidazole + ATP + Bicarbonate => 5-amino-1-(5-phospho-D-ribosyl)imidazole-4-carboxylate + ADP + H+ + Phosphate | cytosol | - | CLOINNGCF_964249795_11045 | -
CDDTPP: DTTP cytidine 5'-phosphotransferase | Cytidine + DTTP <=> CMP + DTDP + H+ | cytosol | - | CLOINNGCF_964249795_17045 | -
NADKd: NAD kinase dTTP | DTTP + NAD+ <=> DTDP + NADP+ + H+ | cytosol | - | CLOINNGCF_964249795_11270 | -
CMPDAi: CMP deaminase | CMP + H2O + H+ => Ammonium + UMP | cytosol | 3.5.4.12 | CLOINNGCF_964249795_01015 | -
CTPS1: CTP synthase  NH3 | ATP + Ammonium + UTP => ADP + CTP + 2 H+ + Phosphate | cytosol | 6.3.4.2 | CLOINNGCF_964249795_03445 | -
CYTDK1_1: Cytidine kinase (ATP) | ATP + Cytidine => ADP + CMP + H+ | cytosol | - | CLOINNGCF_964249795_17045 | -
CYTDK2_1: Cytidine kinase (GTP) | Cytidine + GTP => CMP + GDP + H+ | cytosol | - | CLOINNGCF_964249795_17045 | -
CYTK11_1: Cytidylate kinase (dCMP,dGTP) | Cytidine + DGTP <=> CMP + DGDP + H+ | cytosol | - | CLOINNGCF_964249795_17045 | -
DACTPP: DATP cytidine 5'-phosphotransferase | Cytidine + DATP => CMP + DADP + H+ | cytosol | - | CLOINNGCF_964249795_17045 | -
DAUPP: DATP uridine 5'-phosphotransferase | DATP + Uridine => DADP + UMP + H+ | cytosol | - | CLOINNGCF_964249795_17045 | -
DCPP: DCTP cytidine 5'-phosphotransferase | Cytidine + DCTP => CMP + DCDP + H+ | cytosol | - | CLOINNGCF_964249795_17045 | -
DGUPP: DGTP uridine 5'-phosphotransferase | DGTP + Uridine => DGDP + UMP + H+ | cytosol | - | CLOINNGCF_964249795_17045 | -
DHORD6: Dihydoorotic acid dehydrogenase NAD | (S)-Dihydroorotate + NAD+ => H+ + NADH + Orotate | cytosol | - | CLOINNGCF_964249795_12975 and CLOINNGCF_964249795_12980 | -
DRBK_1: Deoxyribokinase | ATP + Deoxyribose => 2-Deoxy-D-ribose 5-phosphate + ADP + H+ | cytosol | - | CLOINNGCF_964249795_05270 | -
DTUPP: DTTP uridine 5'-phosphotransferase | DTTP + Uridine => DTDP + UMP + H+ | cytosol | - | CLOINNGCF_964249795_17045 | -
DUCYTP: DUTP cytidine 5'-phosphotransferase | Cytidine + DUTP => CMP + DUDP + H+ | cytosol | - | CLOINNGCF_964249795_17045 | -
DURIPP_1: Deoxyuridine phosphorylase | Deoxyuridine + Phosphate <=> 2-Deoxy-D-ribose 1-phosphate + Uracil | cytosol | - | CLOINNGCF_964249795_03110 or CLOINNGCF_964249795_19700 | -
PUNP2_1: Purine-nucleoside phosphorylase (Deoxyadenosine) | Deoxyadenosine + Phosphate <=> 2-Deoxy-D-ribose 1-phosphate + Adenine | cytosol | - | CLOINNGCF_964249795_19700 | -
PUNP4_1: Purine-nucleoside phosphorylase (Deoxyguanosine) | Deoxyguanosine + Phosphate <=> 2-Deoxy-D-ribose 1-phosphate + Guanine | cytosol | - | CLOINNGCF_964249795_19700 | -
PUNP6_1: Purine-nucleoside phosphorylase (Deoxyinosine) | Deoxyinosine + Phosphate <=> 2-Deoxy-D-ribose 1-phosphate + Hypoxanthine | cytosol | - | CLOINNGCF_964249795_19700 | -
PUNP5_1: Purine-nucleoside phosphorylase (Inosine) | Inosine + Phosphate <=> Hypoxanthine + Alpha-D-Ribose 1-phosphate | cytosol | - | CLOINNGCF_964249795_19700 | -
PUNP1_1: Purine-nucleoside phosphorylase (Adenosine) | Adenosine + Phosphate <=> Adenine + Alpha-D-Ribose 1-phosphate | cytosol | - | CLOINNGCF_964249795_19700 | -
PUNP7_1: Purine-nucleoside phosphorylase (Xanthosine) | Phosphate + Xanthosine <=> Alpha-D-Ribose 1-phosphate + Xanthine | cytosol | - | CLOINNGCF_964249795_19700 | -
PYNP1_1: Pyrimidine-nucleoside phosphorylase (cytosine) | Cytidine + Phosphate <=> Cytosine + Alpha-D-Ribose 1-phosphate | cytosol | - | CLOINNGCF_964249795_03110 | -
DUUPP: DUTP uridine 5'-phosphotransferase | DUTP + Uridine => DUDP + UMP + H+ | cytosol | - | CLOINNGCF_964249795_17045 | -
NTPP10_1: Nucleoside triphosphate pyrophosphorylase (ditp) | DITP(4-) + H2O => DIMP C10H12N4O7P + Diphosphate + H+ | cytosol | - | CLOINNGCF_964249795_16740 | -
NTPP11_1: Nucleoside triphosphate pyrophosphorylase (xtp) | H2O + XTP => Diphosphate + Xanthosine 5'-phosphate + H+ | cytosol | - | CLOINNGCF_964249795_16740 | -
NTPP1_1: Nucleoside triphosphate pyrophosphorylase (dgtp) | DGTP + H2O => DGMP + Diphosphate + H+ | cytosol | - | CLOINNGCF_964249795_16740 | -
NTPP2_1: Nucleoside triphosphate pyrophosphorylase (gtp) | GTP + H2O => GMP + Diphosphate + H+ | cytosol | - | CLOINNGCF_964249795_16740 | -
NTPP8_1: Nucleoside triphosphate pyrophosphorylase (utp) | H2O + UTP => Diphosphate + UMP + H+ | cytosol | - | CLOINNGCF_964249795_16740 | -
NTPP9_1: Nucleoside triphosphate pyrophosphorylase (itp) | H2O + ITP => IMP + Diphosphate + H+ | cytosol | - | CLOINNGCF_964249795_16740 | -
PUNP3_1: Purine-nucleoside phosphorylase (Guanosine) | Guanosine + Phosphate => Guanine + Alpha-D-Ribose 1-phosphate | cytosol | - | CLOINNGCF_964249795_19700 | -
PYNP2r_1: Pyrimidine-nucleoside phosphorylase (uracil) | Phosphate + Uridine => Alpha-D-Ribose 1-phosphate + Uracil | cytosol | - | CLOINNGCF_964249795_03110 | -
UCPP: UTP cytidine 5'-phosphotransferase | Cytidine + UTP => CMP + UDP + H+ | cytosol | - | CLOINNGCF_964249795_17045 | -
UDCTPP: DCTP uridine 5'-phosphotransferase | DCTP + Uridine => DCDP + UMP + H+ | cytosol | - | CLOINNGCF_964249795_17045 | -
UDUPP: UTP uridine 5'-phosphotransferase | Uridine + UTP => UDP + UMP + H+ | cytosol | - | CLOINNGCF_964249795_17045 | -
URIK1_1: Uridine kinase (ATP:Uridine) | ATP + Uridine => ADP + UMP + H+ | cytosol | - | CLOINNGCF_964249795_17045 | -
URIK2_1: Uridine kinase (GTP:Uridine) | GTP + Uridine => GDP + UMP + H+ | cytosol | - | CLOINNGCF_964249795_17045 | -
URIK3_1: Uridine kinase (ITP:Uridine) | ITP + Uridine => IDP + UMP + H+ | cytosol | - | CLOINNGCF_964249795_17045 | -
UUPP: ITP cytidine 5'-phosphotransferase | Cytidine + ITP => CMP + IDP + H+ | cytosol | - | CLOINNGCF_964249795_03535 | -